AGORA2 Escherichia coli KTE49, a genome-scale metabolic model of Escherichia coli KTE49: subsystems with one or two reactions

1. 2-Isopentenyl-diphosphate:ATP delta2-isopentenyltransferase
   ATP + Dimethylallyl diphosphate + H+ ⇌ Isopentenyladenosine-5-triphosphate + Diphosphate  (cytosol)
   Genes: A1S7_RS04400 or WP_000764749.1
2. 2-Isopentenyl-diphosphate:ADP delta2-isopentenyltransferase
   ADP + Dimethylallyl diphosphate + H+ ⇌ Isopnetenyladenosine-5-diphosphate + Diphosphate  (cytosol)
   Genes: A1S7_RS04400 or WP_000764749.1
Subsystem: Zeatin biosynthesis

1. (3S)-3-Hydroxyacyl-CoA:NAD+ oxidoreductase
   (Hydroxymethylphenyl)succinyl-CoA + NAD+ ⇌ Benzoylsuccinyl-CoA + H+ + NADH  (cytosol)
   Genes: A1S7_RS08695 or A1S7_RS01025
2. 4-Carboxymethyl-4-methylbut-2-en-1,4-olide methylmutase
   4-Methylmuconolactone ⇌ 3-Methylmuconolactone  (cytosol)
   Genes: WP_001295318.1
Subsystem: Toluene degradation

1. 3-Hydroxypropionyl-CoA hydro-lyase
   3-hydroxypropanoyl-CoA(4-) ⇌ H2O + acryloyl-CoA(4-)  (cytosol)
   Genes: (WP_001059067.1 or A1S7_RS01025 or A1S7_RS08695) or (A1S7_RS11890 or WP_001069461.1)
Subsystem: Carbon fixation pathways in prokaryotes

1. 2-Aminobut-2-enoate aminohydrolase (spontaneous)
   2-Aminobut-2-enoate + H2O ⇌ 2-Oxobutanoate + Ammonium  (cytosol)
   Genes: A1S7_RS11275
Subsystem: Glycine, serine and threonine metabolism

1. Acyl-CoA:1-O-alk-1-enyl-glycero-3-phosphocholine 2-O-acyltransferase
   Acyl coenzyme A + 1-Alkenylglycerophosphocholine ⇌ Choline plasmalogen + CoA + H+  (cytosol)
   Genes: WP_001213854.1
Subsystem: Ether lipid metabolism

1. biuret amidohydrolase
   Biuret + H2O ⇌ Allophanate + Ammonium  (cytosol)
   Genes: WP_000114984.1 or A1S7_RS03900
2. Biuret amidohydrolase
   Biuret + H2O + H+ ⇌ CO2 + Ammonium + Urea  (cytosol)
   Genes: WP_000114984.1 or A1S7_RS03900
Subsystem: Atrazine degradation

1. Benzamide diffusion extracellular to periplasm
   Benzamide [extracellular space] ⇌ Benzamide [periplasm]
Subsystem: Transport, extracellular

1. (3S)-citryl-CoA oxaloacetate-lyase (acetyl-CoA-forming)
   (3S)-Citryl-CoA ⇌ Acetyl-CoA + H+ + Oxaloacetate  (cytosol)
   Genes: A1S7_RS15570 or WP_000478684.1
Subsystem: C5-branched dibasic acid metabolism

1. Cytochrome c peroxidase, EC 1.11.1.5
   2 Ferrocytochrome C + Hydrogen peroxide + 2 H+ → 2 Ferricytochrome c + 2 H2O  (cytosol)
   Genes: WP_000784836.1
2. Inorganic Diphosphatase, EC 3.6.1.1
   H2O + Diphosphate → H+ + 2 phosphate  (cytosol)
   Genes: A1S7_RS22225 or WP_000055075.1
Subsystem: Oxidative phosphorylation

1. 3alpha,7alpha,24-trihydroxy-5beta-cholestanoyl-CoA oxidoreductase (NAD)
   25(S)-trihydroxycoprostanoyl-CoA + NAD+ ⇌ 3a,7a-Dihydroxy-5b-24-oxocholestanoyl-CoA + H+ + NADH  (cytosol)
   Genes: A1S7_RS01025 or A1S7_RS08695
2. 11-Deoxycorticosterone ketol-isomerase
   11-deoxycorticosterone ⇌ 20-Hydroxy-3-oxopregn-4-en-21-al  (cytosol)
   Genes: A1S7_RS06760 or WP_000724161.1
Subsystem: Steroid metabolism

1. isochorismatase, EC 3.3.2.1
   H2O + Isochorismate → 2,3-Dihydro-2,3-dihydroxybenzoate + Pyruvate  (cytosol)
   Genes: A1S7_RS18395 or (WP_001351729.1 or A1S7_RS01135 or WP_000997105.1)
2. 2,3-dihydro-2,3-dihydroxybenzoate dehydrogenase, EC 1.3.1.28
   2,3-Dihydro-2,3-dihydroxybenzoate + NAD+ ⇌ 2,3-Dihydroxybenzoate + H+ + NADH  (cytosol)
   Genes: A1S7_RS18390
Subsystem: Biosynthesis of siderophore group nonribosomal peptides

1. 2,3-Dimethylmalate pyruvate-lyase
   2,3-Dimethylmalate ⇌ Propionate + Pyruvate  (cytosol)
   Genes: WP_000639996.1
Subsystem: Nicotine degradation

1. (Gibberellin-9),2-oxoglutarate:oxygen oxidoreductase (3beta-hydroxylating)
   2-Oxoglutarate + Gibberellin A9 + O2 ⇌ CO2 + Gibberellin A4 + Succinate  (cytosol)
   Genes: WP_000004069.1
2. (Gibberellin-20),2-oxoglutarate:oxygen oxidoreductase (3beta-hydroxylating)
   2-Oxoglutarate + Gibberellin 20 + O2 → CO2 + Gibberellin 1 + Succinate  (cytosol)
   Genes: WP_000004069.1
Subsystem: Diterpenoid biosynthesis

1. B-galactosidase (Lactulose)
   H2O + Lactulose → D-Fructose + D-Galactose  (cytosol)
   Genes: 1182656.3.1060_12.peg
Subsystem: Heparan sulfate degradation

1. glutamyl-tRNA reductase, EC 1.2.1.70
   L-Glutamyl-tRNA(Glu) + H+ + NADPH → L-Glutamate 1-semialdehyde + NADP+ + tRNA (Glu)  (cytosol)
   Genes: WP_001296006.1 or A1S7_RS14680
2. Glutamyl-tRNA synthetase, EC 6.1.1.17
   ATP + L-glutamate + tRNA (Glu) → AMP + L-Glutamyl-tRNA(Glu) + Diphosphate  (cytosol)
   Genes: A1S7_RS08440
Subsystem: tRNA Charging

1. Beta-Galactosidase, EC 3.2.1.23
   gibberellin A1(1-) + H2O → GA2 + D-Galactose  (cytosol)
   Genes: A1S7_RS19460 or WP_000177883.1
Subsystem: Glycosphingolipid metabolism

1. Glutathione Peroxidase, EC 1.11.1.9
   5(S)-HPETE(1-) + 2 Reduced glutathione → 5(S)-HETE + Oxidized glutathione + H2O  (cytosol)
   Genes: WP_001154187.1 or A1S7_RS12535
Subsystem: Arachidonic acid metabolism

1. Propanoyl Coenzyme A C-Acyltransferase cytosolic
   3a,7a-Dihydroxy-5b-24-oxocholestanoyl-CoA + CoA → chenodeoxycholoyl coenzyme a + Propanoyl-CoA  (cytosol)
   Genes: A1S7_RS19470 or WP_001295812.1
2. Alcohol Dehydrogenase Bile Acid Biosynthesis
   NAD+ + 5beta-cholestane-3alpha,7alpha,26-triol ⇌ H+ + NADH + 3alpha,7alpha-dihydroxy-5beta-cholestan-26-al  (cytosol)
   Genes: A1S7_RS19520 or WP_001058819.1 or A1S7_RS17975 or WP_000645210.1 or A1S7_RS02380 or A1S7_RS14510 or A1S7_RS00880 or WP_000234742.1 or A1S7_RS13410 or WP_000646085.1 or A1S7_RS26650 or WP_000737372.1 or A1S7_RS22060
Subsystem: Bile acid synthesis

1. [Protein]-L-serine epimerase
   Protein serine ⇌ [Protein]-D-serine  (cytosol)
   Genes: WP_001312258.1 or A1S7_RS00215
2. ATP:protein-L-histidine N(pi)-phosphotransferase
   ATP + Protein histidine → ADP + H+ + Protein N-pros-phosphohistidine  (cytosol)
   Genes: A1S7_RS08910 or A1S7_RS04675 or WP_000095707.1
Subsystem: Histone phosphorylation

1. cis-2-Methyl-5-isopropylhexa-2,5-dienal dehydrogenase
   cis-2-Methyl-5-isopropylhexa-2,5-dienal + H2O + NAD+ ⇌ cis-2-Methyl-5-isopropylhexa-2,5-dienoic acid + 2 H+ + NADH  (cytosol)
   Genes: WP_000799949.1 or WP_001289165.1 or A1S7_RS03190
2. trans-2-Methyl-5-isopropylhexa-2,5-dienal dehydrogenase
   H2O + NAD+ + trans-2-Methyl-5-isopropylhexa-2,5-dienal ⇌ 2 H+ + NADH + trans-2-Methyl-5-isopropylhexa-2,5-dienoic acid  (cytosol)
   Genes: WP_000799949.1 or WP_001289165.1 or A1S7_RS03190
Subsystem: Limonene and pinene degradation

1. Spore photoproduct lyase (EC 4.1.99.-)
   2-Methylnaphthalene + Fumarate → Naphthyl-2-methyl-succinic acid  (cytosol)
   Genes: WP_001076989.1
2. Acetyl-CoA:acetoacetyl-CoA transferase, alpha subunit (EC 2.8.3.8), EC 2.8.3.-
   Naphthyl-2-methyl-succinic acid + Succinyl-CoA ⇌ Naphthyl-2-methyl-succinyl-CoA + Succinate  (cytosol)
   Genes: (A1S7_RS23250 or A1S7_RS09260 or A1S7_RS12615) and (A1S7_RS09265 or A1S7_RS12615 or A1S7_RS23250)
Subsystem: Naphthalene degradation

1. Ornithine racemase
   Ornithine ⇌ D-ornithinium(1+)  (cytosol)
   Genes: A1S7_RS08695 or A1S7_RS01025
Subsystem: D-Arginine and D-ornithine metabolism

1. (Z)-phenylacetaldehyde-oxime hydro-lyase
   (Z)-Phenylacetaldehyde oxime ⇌ Benzyl cyanide + H2O  (cytosol)
   Genes: A1S7_RS23235 or A1S7_RS14940 or WP_000197847.1 or WP_001147314.1
Subsystem: Cyanoamino acid metabolism

1. (R)-Pantetheine Amidohydrolase, EC 3.5.1.92
   H2O + pantetheine → cysteaminium + (R)-Pantothenate  (cytosol)
   Genes: WP_000368514.1 or A1S7_RS12385
2. ATP:Pantothenate 4-Phosphotransferase, EC 2.7.1.33
   N-[(R)-pantothenoyl]-L-cysteinate + ATP ⇌ N-((R)-4-Phosphopantothenoyl)-L-cysteine + ADP + H+  (cytosol)
   Genes: A1S7_RS00195
Subsystem: CoA catabolism

1. RE1944, EC 2.3.1.65
   ATP + Lipoate ⇌ lipoyl-AMP(1-) + Diphosphate  (cytosol)
   Genes: A1S7_RS21280 or A1S7_RS21285
Subsystem: Lipoate metabolism

1. (R)-reticuline:NADP+ oxidoreductase
   1,2-Dehydroreticulinium + NADPH ⇌ NADP+ + (R)-Reticuline  (cytosol)
   Genes: A1S7_RS02810
2. S-Adenosyl-L-methionine:unsaturated-phospholipid methyltransferase
   S-Adenosyl-L-methionine + Phospholipid olefinic fatty acid ⇌ S-Adenosyl-L-homocysteine + H+ + Phospholipid methylene fatty acid  (cytosol)
   Genes: WP_000265973.1 or A1S7_RS01080 or A1S7_RS17820
Subsystem: Isoquinoline alkaloid biosynthesis

1. Sedoheptulose 1,7-bisphosphate 1-phosphohydrolase
   H2O + Sedoheptulose 1,7-bisphosphate → phosphate + Sedoheptulose 7-phosphate  (cytosol)
   Genes: A1S7_RS10215
Subsystem: Carbon fixation in photosynthetic organisms

1. Se-Adenosylselenohomocysteine Hydrolase, EC 3.3.1.1
   H2O + Se-Adenosylselenohomocysteine → Adenosine + Selenohomocysteine  (cytosol)
   Genes: WP_000997105.1 or A1S7_RS01135 or WP_001351729.1
2. Selenophosphate Synthase, EC 2.7.9.3
   ATP + H2O + Selenide → AMP + phosphate + Selenophosphate  (cytosol)
   Genes: A1S7_RS12290 or (WP_000371926.1 or WP_001296117.1)
Subsystem: Selenoamino acid metabolism